A KEGG organism pathway
Organism: Burkholderia sp. JP2-270 (Prokaryotes > Bacteria > Betaproteobacteria > Burkholderia)
Derived from the reference map by orthology, which does not show that the pathway is active here.

Reaction sequence 1
1) L-Aspartate => 4-Phospho-L-aspartate. ATP + L-Aspartate <=> ADP + 4-Phospho-L-aspartate (R00480, EC 2.7.2.4). Catalysed by aspartate kinase: DM992_09885.
2) 4-Phospho-L-aspartate => L-Aspartate 4-semialdehyde. L-Aspartate 4-semialdehyde + Orthophosphate + NADP+ <=> 4-Phospho-L-aspartate + NADPH + H+ (R02291, EC 1.2.1.11). Catalysed by aspartate-semialdehyde dehydrogenase: asd (DM992_30650).
3) L-Aspartate 4-semialdehyde => (2S,4S)-4-Hydroxy-2,3,4,5-tetrahydrodipicolinate. L-Aspartate 4-semialdehyde + Pyruvate <=> (2S,4S)-4-Hydroxy-2,3,4,5-tetrahydrodipicolinate + H2O (R10147, EC 4.3.3.7). Catalysed by 4-hydroxy-tetrahydrodipicolinate synthase: dapA (DM992_05095), DM992_09765, DM992_14990, DM992_25595, DM992_34905.
4) (2S,4S)-4-Hydroxy-2,3,4,5-tetrahydrodipicolinate => 2,3,4,5-Tetrahydrodipicolinate. 2,3,4,5-Tetrahydrodipicolinate + NAD+ + H2O <=> (2S,4S)-4-Hydroxy-2,3,4,5-tetrahydrodipicolinate + NADH + H+ (R04198, EC 1.17.1.8). Catalysed by 4-hydroxy-tetrahydrodipicolinate reductase: DM992_21490, DM992_00760. Alternatively: 2,3,4,5-Tetrahydrodipicolinate + NADP+ + H2O <=> (2S,4S)-4-Hydroxy-2,3,4,5-tetrahydrodipicolinate + NADPH + H+ (R04199, EC 1.17.1.8). Catalysed by 4-hydroxy-tetrahydrodipicolinate reductase: DM992_21490, DM992_00760.
5) 2,3,4,5-Tetrahydrodipicolinate => N-Succinyl-2-L-amino-6-oxoheptanedioate. Succinyl-CoA + 2,3,4,5-Tetrahydrodipicolinate + H2O <=> CoA + N-Succinyl-2-L-amino-6-oxoheptanedioate (R04365, EC 2.3.1.117). Catalysed by 2,3,4,5-tetrahydropyridine-2,6-dicarboxylate N-succinyltransferase: dapD (DM992_10215).
6) N-Succinyl-2-L-amino-6-oxoheptanedioate <=> N-Succinyl-LL-2,6-diaminoheptanedioate. N-Succinyl-LL-2,6-diaminoheptanedioate + 2-Oxoglutarate <=> N-Succinyl-2-L-amino-6-oxoheptanedioate + L-Glutamate (R04475, EC 2.6.1.17). Catalysed by acetylornithine/N-succinyldiaminopimelate aminotransferase: DM992_07645; N-succinyldiaminopimelate aminotransferase: DM992_10220.
7) N-Succinyl-LL-2,6-diaminoheptanedioate => LL-2,6-Diaminoheptanedioate. N-Succinyl-LL-2,6-diaminoheptanedioate + H2O <=> Succinate + LL-2,6-Diaminoheptanedioate (R02734, EC 3.5.1.18). Catalysed by succinyl-diaminopimelate desuccinylase: DM992_10205.
8) LL-2,6-Diaminoheptanedioate <=> meso-2,6-Diaminoheptanedioate (R02735, EC 5.1.1.7). Catalysed by diaminopimelate epimerase: dapF (DM992_25550), DM992_04400.
9) meso-2,6-Diaminoheptanedioate => L-Lysine. meso-2,6-Diaminoheptanedioate <=> L-Lysine + CO2 (R00451, EC 4.1.1.20). Catalysed by diaminopimelate decarboxylase: DM992_21915, DM992_35995, DM992_36330.

Further reactions
2-Oxoadipate <=> L-2-Aminoadipate. L-2-Aminoadipate + 2-Oxoglutarate <=> 2-Oxoadipate + L-Glutamate (R01939, EC 2.6.1.39). Catalysed by 2-aminoadipate transaminase: DM992_08290, DM992_28185.
meso-2,6-Diaminoheptanedioate => UDP-N-acetylmuramoyl-L-alanyl-gamma-D-glutamyl-meso-2,6-diaminopimelate. ATP + UDP-N-acetylmuramoyl-L-alanyl-D-glutamate + meso-2,6-Diaminoheptanedioate <=> ADP + Orthophosphate + UDP-N-acetylmuramoyl-L-alanyl-gamma-D-glutamyl-meso-2,6-diaminopimelate (R02788, EC 6.3.2.13). Catalysed by UDP-N-acetylmuramoyl-L-alanyl-D-glutamate--2,6-diaminopimelate ligase: DM992_01255.
UDP-N-acetylmuramoyl-L-alanyl-gamma-D-glutamyl-meso-2,6-diaminopimelate => UDP-N-acetylmuramoyl-L-alanyl-D-glutamyl-6-carboxy-L-lysyl-D-alanyl-D-alanine. ATP + UDP-N-acetylmuramoyl-L-alanyl-gamma-D-glutamyl-meso-2,6-diaminopimelate + D-Alanyl-D-alanine <=> ADP + Orthophosphate + UDP-N-acetylmuramoyl-L-alanyl-D-glutamyl-6-carboxy-L-lysyl-D-alanyl-D-alanine (R04617, EC 6.3.2.10). Catalysed by UDP-N-acetylmuramoyl-tripeptide--D-alanyl-D-alanine ligase: DM992_01250.
L-Homoserine <=> L-Aspartate 4-semialdehyde. L-Homoserine + NAD+ <=> L-Aspartate 4-semialdehyde + NADH + H+ (R01773, EC 1.1.1.3). Catalysed by homoserine dehydrogenase: DM992_11355, DM992_18155.
L-Homoserine <=> L-Aspartate 4-semialdehyde. L-Homoserine + NADP+ <=> L-Aspartate 4-semialdehyde + NADPH + H+ (R01775, EC 1.1.1.3). Catalysed by homoserine dehydrogenase: DM992_11355, DM992_18155.

Name of this pathway: Lysine biosynthesis - Burkholderia sp. JP2-270
KEGG pathway burk00300
Class: Metabolism > Amino acid metabolism

Modules complete in this genome
Lysine biosynthesis, succinyl-DAP pathway, aspartate => lysine (M00016)
